Transport [erm, gm] in Saccharomyces cerevisiae S288C
Subsystem of The Consensus Genome-Scale Metabolic Model of Yeast (hongzhonglu/digital_cell_course), a genome-scale metabolic model of Saccharomyces cerevisiae S288C. It holds 24 reactions.

reaction | equation | compartment | EC | gene rule | PMID
diglyceride (1-16:0, 2-16:1) transport, ER membrane-Golgi membrane | diglyceride (1-16:0, 2-16:1) [endoplasmic reticulum membrane] <=> diglyceride (1-16:0, 2-16:1) [Golgi membrane] | several | - | - | -
diglyceride (1-16:1, 2-16:1) transport, ER membrane-Golgi membrane | diglyceride (1-16:1, 2-16:1) [endoplasmic reticulum membrane] <=> diglyceride (1-16:1, 2-16:1) [Golgi membrane] | several | - | - | -
diglyceride (1-18:0, 2-16:1) transport, ER membrane-Golgi membrane | diglyceride (1-18:0, 2-16:1) [endoplasmic reticulum membrane] <=> diglyceride (1-18:0, 2-16:1) [Golgi membrane] | several | - | - | -
diglyceride (1-18:1, 2-16:1) transport, ER membrane-Golgi membrane | diglyceride (1-18:1, 2-16:1) [endoplasmic reticulum membrane] <=> diglyceride (1-18:1, 2-16:1) [Golgi membrane] | several | - | - | -
diglyceride (1-16:0, 2-18:1) transport, ER membrane-Golgi membrane | diglyceride (1-16:0, 2-18:1) [endoplasmic reticulum membrane] <=> diglyceride (1-16:0, 2-18:1) [Golgi membrane] | several | - | - | -
diglyceride (1-16:1, 2-18:1) transport, ER membrane-Golgi membrane | diglyceride (1-16:1, 2-18:1) [endoplasmic reticulum membrane] <=> diglyceride (1-16:1, 2-18:1) [Golgi membrane] | several | - | - | -
diglyceride (1-18:0, 2-18:1) transport, ER membrane-Golgi membrane | diglyceride (1-18:0, 2-18:1) [endoplasmic reticulum membrane] <=> diglyceride (1-18:0, 2-18:1) [Golgi membrane] | several | - | - | -
diglyceride (1-18:1, 2-18:1) transport, ER membrane-Golgi membrane | diglyceride (1-18:1, 2-18:1) [endoplasmic reticulum membrane] <=> diglyceride (1-18:1, 2-18:1) [Golgi membrane] | several | - | - | -
phosphatidate (1-16:0, 2-16:1) transport, ER membrane-Golgi membrane | phosphatidate (1-16:0, 2-16:1) [endoplasmic reticulum membrane] <=> phosphatidate (1-16:0, 2-16:1) [Golgi membrane] | several | - | - | -
phosphatidate (1-16:1, 2-16:1) transport, ER membrane-Golgi membrane | phosphatidate (1-16:1, 2-16:1) [endoplasmic reticulum membrane] <=> phosphatidate (1-16:1, 2-16:1) [Golgi membrane] | several | - | - | -
phosphatidate (1-18:0, 2-16:1) transport, ER membrane-Golgi membrane | phosphatidate (1-18:0, 2-16:1) [endoplasmic reticulum membrane] <=> phosphatidate (1-18:0, 2-16:1) [Golgi membrane] | several | - | - | -
phosphatidate (1-18:1, 2-16:1) transport, ER membrane-Golgi membrane | phosphatidate (1-18:1, 2-16:1) [endoplasmic reticulum membrane] <=> phosphatidate (1-18:1, 2-16:1) [Golgi membrane] | several | - | - | -
phosphatidate (1-16:0, 2-18:1) transport, ER membrane-Golgi membrane | phosphatidate (1-16:0, 2-18:1) [endoplasmic reticulum membrane] <=> phosphatidate (1-16:0, 2-18:1) [Golgi membrane] | several | - | - | -
phosphatidate (1-16:1, 2-18:1) transport, ER membrane-Golgi membrane | phosphatidate (1-16:1, 2-18:1) [endoplasmic reticulum membrane] <=> phosphatidate (1-16:1, 2-18:1) [Golgi membrane] | several | - | - | -
phosphatidate (1-18:0, 2-18:1) transport, ER membrane-Golgi membrane | phosphatidate (1-18:0, 2-18:1) [endoplasmic reticulum membrane] <=> phosphatidate (1-18:0, 2-18:1) [Golgi membrane] | several | - | - | -
phosphatidate (1-18:1, 2-18:1) transport, ER membrane-Golgi membrane | phosphatidate (1-18:1, 2-18:1) [endoplasmic reticulum membrane] <=> phosphatidate (1-18:1, 2-18:1) [Golgi membrane] | several | - | - | -
1-phosphatidyl-1D-myo-inositol (1-16:0, 2-16:1) transport, ER membrane-Golgi membrane | 1-phosphatidyl-1D-myo-inositol (1-16:0, 2-16:1) [endoplasmic reticulum membrane] <=> 1-phosphatidyl-1D-myo-inositol (1-16:0, 2-16:1) [Golgi membrane] | several | - | - | -
1-phosphatidyl-1D-myo-inositol (1-16:1, 2-16:1) transport, ER membrane-Golgi membrane | 1-phosphatidyl-1D-myo-inositol (1-16:1, 2-16:1) [endoplasmic reticulum membrane] <=> 1-phosphatidyl-1D-myo-inositol (1-16:1, 2-16:1) [Golgi membrane] | several | - | - | -
1-phosphatidyl-1D-myo-inositol (1-18:0, 2-16:1) transport, ER membrane-Golgi membrane | 1-phosphatidyl-1D-myo-inositol (1-18:0, 2-16:1) [endoplasmic reticulum membrane] <=> 1-phosphatidyl-1D-myo-inositol (1-18:0, 2-16:1) [Golgi membrane] | several | - | - | -
1-phosphatidyl-1D-myo-inositol (1-18:1, 2-16:1) transport, ER membrane-Golgi membrane | 1-phosphatidyl-1D-myo-inositol (1-18:1, 2-16:1) [endoplasmic reticulum membrane] <=> 1-phosphatidyl-1D-myo-inositol (1-18:1, 2-16:1) [Golgi membrane] | several | - | - | -
1-phosphatidyl-1D-myo-inositol (1-16:0, 2-18:1) transport, ER membrane-Golgi membrane | 1-phosphatidyl-1D-myo-inositol (1-16:0, 2-18:1) [endoplasmic reticulum membrane] <=> 1-phosphatidyl-1D-myo-inositol (1-16:0, 2-18:1) [Golgi membrane] | several | - | - | -
1-phosphatidyl-1D-myo-inositol (1-16:1, 2-18:1) transport, ER membrane-Golgi membrane | 1-phosphatidyl-1D-myo-inositol (1-16:1, 2-18:1) [endoplasmic reticulum membrane] <=> 1-phosphatidyl-1D-myo-inositol (1-16:1, 2-18:1) [Golgi membrane] | several | - | - | -
1-phosphatidyl-1D-myo-inositol (1-18:0, 2-18:1) transport, ER membrane-Golgi membrane | 1-phosphatidyl-1D-myo-inositol (1-18:0, 2-18:1) [endoplasmic reticulum membrane] <=> 1-phosphatidyl-1D-myo-inositol (1-18:0, 2-18:1) [Golgi membrane] | several | - | - | -
1-phosphatidyl-1D-myo-inositol (1-18:1, 2-18:1) transport, ER membrane-Golgi membrane | 1-phosphatidyl-1D-myo-inositol (1-18:1, 2-18:1) [endoplasmic reticulum membrane] <=> 1-phosphatidyl-1D-myo-inositol (1-18:1, 2-18:1) [Golgi membrane] | several | - | - | -